Fatty acid biosynthesis in Rhodopseudomonas palustris (strain TIE-1)
Subsystem of Path2Models BMID000000140819, a genome-scale metabolic model of Rhodopseudomonas palustris (strain TIE-1). It holds 44 reactions and 46 genes.
The model assigns no subsystems; reactions are grouped by the KEGG pathway of their KEGG reaction, so a group may be only a fragment of its pathway. Arrows are two-way because the pipeline did not curate directions.

- H(+) + NADH(2-) + (2E)-Octadecenoyl-[acp] <-> Octadecanoyl-[acyl-carrier protein] + NAD(+) in the intracellular. R07765 (EC 1.3.1.93), encoded by Rpal_0431 or Rpal_1392 or Rpal_5048. KEGG R07765.
- H(+) + NADH(2-) + trans-Hexadec-2-enoyl-[acp] <-> NAD(+) + palmitoyl-[acyl-carrier protein] in the intracellular. Hexadecanoyl-[acyl-carrier protein]:malonyl-CoA C-acyltransferase(decarboxylating, oxoacyl- and enoyl-reducing) (EC 1.3.1.9, 2.3.1.86), encoded by Rpal_0431 or Rpal_1392 or Rpal_5048. KEGG R04969.
- CO(2) + 3-Oxostearoyl-[acp] + holo-[acyl-carrier protein] <-> carboxyacetyl-[acyl-carrier protein] + palmitoyl-[acyl-carrier protein] in the intracellular. R07762 (EC 2.3.1.179, 2.3.1.199, 2.3.1.41), encoded by Rpal_2230 or Rpal_2231 or Rpal_3482 or Rpal_0430. KEGG R07762.
- H(+) + trans-Hexadec-2-enoyl-[acp] + NADPH <-> NADP(+) + palmitoyl-[acyl-carrier protein] in the intracellular. Hexadecanoyl-[acyl-carrier protein:malonyl-CoA C-acyltransferase(decarboxylating, oxoacyl- and enoyl-reducing and thioester-hydrolysing) (EC 1.3.1.10, 2.3.1.85), encoded by Rpal_0431 or Rpal_1392 or Rpal_5048. KEGG R04970.
- H(+) + 3-Oxostearoyl-[acp] + NADPH <-> 3-Hydroxyoctadecanoyl-[acp] + NADP(+) in the intracellular. R07763 (EC 1.1.1.100), encoded by Rpal_0963 or Rpal_0964 or Rpal_1879 or Rpal_2453 or Rpal_3484 or Rpal_3725 or Rpal_3838 or Rpal_3964 or Rpal_5077 or Rpal_5138. KEGG R07763.
- H2O + (2E)-Octadecenoyl-[acp] <-> 3-Hydroxyoctadecanoyl-[acp] in the intracellular. R07764 (EC 4.2.1.134), encoded by Rpal_2232 or Rpal_3258. KEGG R07764.
- H(+) + 3-oxopalmitoyl-[acyl-carrier protein] + NADPH <-> (3R)-3-Hydroxypalmitoyl-[acyl-carrier protein] + NADP(+) in the intracellular. (3R)-3-Hydroxypalmitoyl-[acyl-carrier-protein]:NADP+ oxidoreductase (EC 1.1.1.100, 2.3.1.85, 2.3.1.86), encoded by Rpal_0963 or Rpal_0964 or Rpal_1879 or Rpal_2453 or Rpal_3484 or Rpal_3725 or Rpal_3838 or Rpal_3964 or Rpal_5077 or Rpal_5138. KEGG R04543.
- H2O + trans-Hexadec-2-enoyl-[acp] <-> (3R)-3-Hydroxypalmitoyl-[acyl-carrier protein] in the intracellular. (3R)-3-Hydroxypalmitoyl-[acyl-carrier-protein] hydro-lyase (EC 2.3.1.85, 2.3.1.86, 4.2.1.59, 4.2.1.61), encoded by Rpal_0429 or Rpal_2232 or Rpal_3258. KEGG R04544.
- H(+) + 3-Oxotetradecanoyl-[acp] + NADPH <-> (3R)-3-Hydroxytetradecanoyl-[acyl-carrier protein] + NADP(+) in the intracellular. (3R)-3-Hydroxytetradecanoyl-[acyl-carrier-protein]:NADP+ oxidoreductase (EC 1.1.1.100, 2.3.1.85, 2.3.1.86), encoded by Rpal_0963 or Rpal_0964 or Rpal_1879 or Rpal_2453 or Rpal_3484 or Rpal_3725 or Rpal_3838 or Rpal_3964 or Rpal_5077 or Rpal_5138. KEGG R04566.
- H2O + trans-Tetradec-2-enoyl-[acp] <-> (3R)-3-Hydroxytetradecanoyl-[acyl-carrier protein] in the intracellular. (3R)-3-Hydroxypalmitoyl-[acyl-carrier-protein] hydro-lyase (EC 2.3.1.85, 2.3.1.86, 4.2.1.59, 4.2.1.61), encoded by Rpal_0429 or Rpal_2232 or Rpal_3258. KEGG R04568.
- H(+) + 3-Oxododecanoyl-[acp] + NADPH <-> (R)-3-Hydroxydodecanoyl-[acp] + NADP(+) in the intracellular. (3R)-3-Hydroxydodecanoyl-[acyl-carrier-protein]:NADP+ oxidoreductase (EC 1.1.1.100, 2.3.1.85, 2.3.1.86), encoded by Rpal_0963 or Rpal_0964 or Rpal_1879 or Rpal_2453 or Rpal_3484 or Rpal_3725 or Rpal_3838 or Rpal_3964 or Rpal_5077 or Rpal_5138. KEGG R04964.
- H2O + trans-Dodec-2-enoyl-[acp] <-> (R)-3-Hydroxydodecanoyl-[acp] in the intracellular. (3R)-3-Hydroxybutanoyl-[acyl-carrier-protein] hydro-lyase (EC 2.3.1.85, 2.3.1.86, 4.2.1.58, 4.2.1.59, 4.2.1.60, 4.2.1.61), encoded by Rpal_0429 or Rpal_2232 or Rpal_3258. KEGG R04965.
- H(+) + 3-Oxodecanoyl-[acp] + NADPH <-> (3R)-3-Hydroxydecanoyl-[acyl-carrier protein] + NADP(+) in the intracellular. (3R)-3-Hydroxydecanoyl-[acyl-carrier-protein]:NADP+ oxidoreductase (EC 1.1.1.100, 2.3.1.85, 2.3.1.86), encoded by Rpal_0963 or Rpal_0964 or Rpal_1879 or Rpal_2453 or Rpal_3484 or Rpal_3725 or Rpal_3838 or Rpal_3964 or Rpal_5077 or Rpal_5138. KEGG R04534.
- H2O + trans-Dec-2-enoyl-[acp] <-> (3R)-3-Hydroxydecanoyl-[acyl-carrier protein] in the intracellular. (3R)-3-Hydroxybutanoyl-[acyl-carrier-protein] hydro-lyase (EC 2.3.1.85, 2.3.1.86, 4.2.1.58, 4.2.1.59, 4.2.1.60, 4.2.1.61), encoded by Rpal_0429 or Rpal_2232 or Rpal_3258. KEGG R04535.
- H(+) + 3-Oxooctanoyl-[acp] + NADPH <-> (3R)-3-Hydroxyoctanoyl-[acyl-carrier protein] + NADP(+) in the intracellular. (3R)-3-Hydroxyoctanoyl-[acyl-carrier-protein]:NADP+ oxidoreductase (EC 1.1.1.100, 2.3.1.85, 2.3.1.86), encoded by Rpal_0963 or Rpal_0964 or Rpal_1879 or Rpal_2453 or Rpal_3484 or Rpal_3725 or Rpal_3838 or Rpal_3964 or Rpal_5077 or Rpal_5138. KEGG R04536.
- H2O + trans-Oct-2-enoyl-[acp] <-> (3R)-3-Hydroxyoctanoyl-[acyl-carrier protein] in the intracellular. (3R)-3-Hydroxybutanoyl-[acyl-carrier-protein] hydro-lyase (EC 2.3.1.85, 2.3.1.86, 4.2.1.58, 4.2.1.59, 4.2.1.61), encoded by Rpal_0429 or Rpal_2232 or Rpal_3258. KEGG R04537.
- H(+) + 3-Oxohexanoyl-[acp] + NADPH <-> (R)-3-Hydroxyhexanoyl-[acp] + NADP(+) in the intracellular. (3R)-3-Hydroxyhexanoyl-[acyl-carrier-protein]:NADP+ oxidoreductase (EC 1.1.1.100, 2.3.1.85, 2.3.1.86), encoded by Rpal_0963 or Rpal_0964 or Rpal_1879 or Rpal_2453 or Rpal_3484 or Rpal_3725 or Rpal_3838 or Rpal_3964 or Rpal_5077 or Rpal_5138. KEGG R04953.
- H2O + trans-Hex-2-enoyl-[acp] <-> (R)-3-Hydroxyhexanoyl-[acp] in the intracellular. (3R)-3-Hydroxybutanoyl-[acyl-carrier-protein] hydro-lyase (EC 2.3.1.85, 2.3.1.86, 4.2.1.58, 4.2.1.59), encoded by Rpal_0429 or Rpal_2232 or Rpal_3258. KEGG R04954.
- H(+) + acetoacetyl-[acyl-carrier protein] + NADPH <-> NADP(+) + (3R)-3-Hydroxybutanoyl-[acyl-carrier protein] in the intracellular. (3R)-3-Hydroxybutanoyl-[acyl-carrier protein]:NADP+ oxidoreductase (EC 1.1.1.100, 2.3.1.85, 2.3.1.86), encoded by Rpal_0963 or Rpal_0964 or Rpal_1879 or Rpal_2453 or Rpal_3484 or Rpal_3725 or Rpal_3838 or Rpal_3964 or Rpal_5077 or Rpal_5138. KEGG R04533.
- H2O + But-2-enoyl-[acyl-carrier protein] <-> (3R)-3-Hydroxybutanoyl-[acyl-carrier protein] in the intracellular. (3R)-3-Hydroxybutanoyl-[acyl-carrier-protein] hydro-lyase (EC 4.2.1.58, 4.2.1.59), encoded by Rpal_0429 or Rpal_2232 or Rpal_3258. KEGG R04428.
- H(+) + trans-Tetradec-2-enoyl-[acp] + NADPH <-> NADP(+) + myristoyl-[acyl-carrier protein] in the intracellular. Tetradecanoyl-[acyl-carrier protein]:malonyl-CoA C-acyltransferase(decarboxylating, oxoacyl- and enoyl-reducing and thioester-hydrolysing) (EC 1.3.1.10, 2.3.1.85), encoded by Rpal_0431 or Rpal_1392 or Rpal_5048. KEGG R04967.
- CO(2) + 3-oxopalmitoyl-[acyl-carrier protein] + holo-[acyl-carrier protein] <-> carboxyacetyl-[acyl-carrier protein] + myristoyl-[acyl-carrier protein] in the intracellular. Tetradecanoyl-[acyl-carrier protein]:malonyl-[acyl-carrier-protein] C-acyltransferase (decarboxylating) (EC 2.3.1.179, 2.3.1.180, 2.3.1.41, 2.3.1.85, 2.3.1.86), encoded by Rpal_2230 or Rpal_2231 or Rpal_3482 or Rpal_0430. KEGG R04968.
- acetyl-[acyl-carrier protein] + carboxyacetyl-[acyl-carrier protein] <-> acetoacetyl-[acyl-carrier protein] + CO(2) + holo-[acyl-carrier protein] in the intracellular. Acyl-[acyl-carrier-protein]:malonyl-[acyl-carrier-protein] C-acyltransferase (decarboxylating) (EC 2.3.1.179, 2.3.1.180, 2.3.1.41, 2.3.1.85, 2.3.1.86), encoded by Rpal_3020 or Rpal_0430 or Rpal_2230 or Rpal_2231 or Rpal_3482. KEGG R04355.
- CoA + acetyl-[acyl-carrier protein] <-> acetyl-CoA(4-) + holo-[acyl-carrier protein] in the intracellular. acetyl-CoA:[acyl-carrier-protein] S-acetyltransferase (EC 2.3.1.179, 2.3.1.180, 2.3.1.38, 2.3.1.41, 2.3.1.85, 2.3.1.86), encoded by Rpal_3020. KEGG R01624.
- CO(2) + 3-Oxotetradecanoyl-[acp] + holo-[acyl-carrier protein] <-> carboxyacetyl-[acyl-carrier protein] + a dodecanoyl-[acp] in the intracellular. dodecanoyl-[acyl-carrier-protein]:malonyl-[acyl-carrier-protein] C-acyltransferase (decarboxylating) (EC 2.3.1.179, 2.3.1.180, 2.3.1.41, 2.3.1.85, 2.3.1.86), encoded by Rpal_2230 or Rpal_2231 or Rpal_3482 or Rpal_0430. KEGG R04726.
- H(+) + NADH(2-) + trans-Dodec-2-enoyl-[acp] <-> a dodecanoyl-[acp] + NAD(+) in the intracellular. Dodecanoyl-[acyl-carrier protein]:malonyl-CoA C-acyltransferase(decarboxylating, oxoacyl- and enoyl-reducing) (EC 1.3.1.9, 2.3.1.86), encoded by Rpal_0431 or Rpal_1392 or Rpal_5048. KEGG R04724.
- H(+) + trans-Dodec-2-enoyl-[acp] + NADPH <-> NADP(+) + a dodecanoyl-[acp] in the intracellular. Dodecanoyl-[acyl-carrier protein]: malonyl-CoA C-acyltransferase(decarboxylating, oxoacyl- and enoyl-reducing and thioester-hydrolysing) (EC 1.3.1.10, 2.3.1.85), encoded by Rpal_0431 or Rpal_1392 or Rpal_5048. KEGG R04725.
- H2O + a dodecanoyl-[acp] <-> H(+) + laurate + holo-[acyl-carrier protein] in the intracellular. Dodecanoyl-[acyl-carrier-protein] hydrolase (EC 3.1.2.14, 3.1.2.21), no gene assigned. KEGG R04014.
- CO(2) + 3-Oxododecanoyl-[acp] + holo-[acyl-carrier protein] <-> decanoyl-[acyl-carrier protein] + carboxyacetyl-[acyl-carrier protein] in the intracellular. Decanoyl-[acyl-carrier protein]:malonyl-[acyl-carrier-protein] C-acyltransferase (decarboxylating) (EC 2.3.1.179, 2.3.1.180, 2.3.1.41, 2.3.1.85, 2.3.1.86), encoded by Rpal_2230 or Rpal_2231 or Rpal_3482 or Rpal_0430. KEGG R04963.
- H(+) + NADH(2-) + trans-Dec-2-enoyl-[acp] <-> decanoyl-[acyl-carrier protein] + NAD(+) in the intracellular. Decanoyl-[acyl-carrier protein]:malonyl-CoA C-acyltransferase(decarboxylating, oxoacyl- and enoyl-reducing) (EC 1.3.1.9, 2.3.1.86), encoded by Rpal_0431 or Rpal_1392 or Rpal_5048. KEGG R04961.
- H(+) + trans-Dec-2-enoyl-[acp] + NADPH <-> decanoyl-[acyl-carrier protein] + NADP(+) in the intracellular. Decanoyl-[acyl-carrier protein]:malonyl-CoA C-acyltransferase(decarboxylating, oxoacyl- and enoyl-reducing and thioester-hydrolysing) (EC 1.3.1.10, 2.3.1.85), encoded by Rpal_0431 or Rpal_1392 or Rpal_5048. KEGG R04962.
- H(+) + trans-Oct-2-enoyl-[acp] + NADPH <-> NADP(+) + octanoyl-[acyl-carrier protein] in the intracellular. Octanoyl-[acyl-carrier protein]:malonyl-CoA C-acyltransferase(decarboxylating, oxoacyl- and enoyl-reducing and thioester-hydrolysing) (EC 1.3.1.10, 2.3.1.85), encoded by Rpal_0431 or Rpal_1392 or Rpal_5048. KEGG R04959.
- H(+) + trans-Hex-2-enoyl-[acp] + NADPH <-> Hexanoyl-[acp] + NADP(+) in the intracellular. Hexanoyl-[acyl-carrier protein]:oxoacyl- and enoyl-reducing and thioester-hydrolysing) (EC 1.3.1.10, 2.3.1.85), encoded by Rpal_0431 or Rpal_1392 or Rpal_5048. KEGG R04956.
- CO(2) + 3-Oxooctanoyl-[acp] + holo-[acyl-carrier protein] <-> carboxyacetyl-[acyl-carrier protein] + Hexanoyl-[acp] in the intracellular. hexanoyl-[acyl-carrier protein]:malonyl-[acyl-carrier-protein] C-acyltransferase (decarboxylating) (EC 2.3.1.179, 2.3.1.180, 2.3.1.41, 2.3.1.85, 2.3.1.86), encoded by Rpal_2230 or Rpal_2231 or Rpal_3482 or Rpal_0430. KEGG R04957.
- H(+) + NADH(2-) + trans-Hex-2-enoyl-[acp] <-> Hexanoyl-[acp] + NAD(+) in the intracellular. Hexanoyl-[acyl-carrier protein]:malonyl-CoA C-acyltransferase(decarboxylating, oxoacyl- and enoyl-reducing) (EC 1.3.1.9, 2.3.1.86), encoded by Rpal_0431 or Rpal_1392 or Rpal_5048. KEGG R04955.
- H(+) + NADH(2-) + trans-Tetradec-2-enoyl-[acp] <-> myristoyl-[acyl-carrier protein] + NAD(+) in the intracellular. Tetradecanoyl-[acyl-carrier protein]:malonyl-CoA C-acyltransferase(decarboxylating, oxoacyl- and enoyl-reducing) (EC 1.3.1.9, 2.3.1.86), encoded by Rpal_0431 or Rpal_1392 or Rpal_5048. KEGG R04966.
- H(+) + NADH(2-) + trans-Oct-2-enoyl-[acp] <-> NAD(+) + octanoyl-[acyl-carrier protein] in the intracellular. Octanoyl-[acyl-carrier protein]:malonyl-CoA C-acyltransferase(decarboxylating, oxoacyl- and enoyl-reducing) (EC 1.3.1.9, 2.3.1.86), encoded by Rpal_0431 or Rpal_1392 or Rpal_5048. KEGG R04958.
- H(+) + NADH(2-) + But-2-enoyl-[acyl-carrier protein] <-> Butyryl-[acp] + NAD(+) in the intracellular. Butyryl-[acyl-carrier protein]:malonyl-CoA C-acyltransferase(decarboxylating, oxoacyl- and enoyl-reducing) (EC 1.3.1.9, 2.3.1.86), encoded by Rpal_0431 or Rpal_1392 or Rpal_5048. KEGG R04429.
- CO(2) + 3-Oxohexanoyl-[acp] + holo-[acyl-carrier protein] <-> carboxyacetyl-[acyl-carrier protein] + Butyryl-[acp] in the intracellular. butyryl-[acyl-carrier protein]:malonyl-[acyl-carrier-protein] C-acyltransferase (decarboxylating) (EC 2.3.1.179, 2.3.1.180, 2.3.1.41, 2.3.1.85, 2.3.1.86), encoded by Rpal_2230 or Rpal_2231 or Rpal_3482 or Rpal_0430. KEGG R04952.
- H(+) + But-2-enoyl-[acyl-carrier protein] + NADPH <-> Butyryl-[acp] + NADP(+) in the intracellular. Butyryl-[acyl-carrier protein]:malonyl-CoA C-acyltransferase(decarboxylating, oxoacyl- and enoyl-reducing and thioester-hydrolysing) (EC 1.3.1.10), encoded by Rpal_0431 or Rpal_1392 or Rpal_5048. KEGG R04430.
- CO(2) + 3-Oxodecanoyl-[acp] + holo-[acyl-carrier protein] <-> carboxyacetyl-[acyl-carrier protein] + octanoyl-[acyl-carrier protein] in the intracellular. Octanoyl-[acyl-carrier protein]:malonyl-[acyl-carrier-protein] C-acyltransferase (decarboxylating) (EC 2.3.1.179, 2.3.1.180, 2.3.1.41, 2.3.1.85, 2.3.1.86), encoded by Rpal_2230 or Rpal_2231 or Rpal_3482 or Rpal_0430. KEGG R04960.
- CoA + carboxyacetyl-[acyl-carrier protein] <-> malonyl-CoA(5-) + holo-[acyl-carrier protein] in the intracellular. Malonyl-CoA:[acyl-carrier-protein] S-malonyltransferase (EC 2.3.1.0, 2.3.1.39, 2.3.1.85, 2.3.1.86), encoded by Rpal_3485. KEGG R01626.
- H(+) + malonyl-CoA(5-) + ADP + phosphate <-> acetyl-CoA(4-) + ATP + bicarbonate in the intracellular. Acetyl-CoA:carbon-dioxide ligase (ADP-forming) (EC 6.4.1.2), encoded by Rpal_0074 or Rpal_0509 or Rpal_2713 or Rpal_2714. KEGG R00742.
- diphosphate(3-) + AMP + palmitoyl-CoA <-> palmitate + CoA + ATP in the intracellular. Palmitate:CoA ligase (AMP-forming) (EC 6.2.1.12, 6.2.1.3), encoded by Rpal_1427 or Rpal_1967 or Rpal_2434 or Rpal_4237 or Rpal_4572 or Rpal_4746 or Rpal_5310 or MetaCyc_GHPC_1650_MONOMER or MetaCyc_GHPC_1920_MONOMER or MetaCyc_GHPC_1925_MONOMER or MetaCyc_GHPC_1982_MONOMER or MetaCyc_GHPC_1985_MONOMER or MetaCyc_GHPC_2650_MONOMER or MetaCyc_GHPC_3019_MONOMER or MetaCyc_GHPC_3149_MONOMER or MetaCyc_GHPC_4221_MONOMER or MetaCyc_GHPC_4791_MONOMER or MetaCyc_GHPC_4984_MONOMER or MetaCyc_GHPC_5125_MONOMER or MetaCyc_GHPC_5370_MONOMER. KEGG R01280.